reduced_model_S26 (LewisLabUCSD/iCHO3K): FATTY ACID METABOLISM (part 1 of 9)
Organism: an organism or community that the file does not name
1426 reactions and 129 genes.

1. 3-hydroxyacyl-CoA dehydratase (n-C10:0)
   (s)-3-hydroxydecanoyl-coa <-> h2o + trans-dec-2-enoyl-coa  (mitochondrion)
   Genes: Ehhadh or Echs1

2. Trans-Dec-2-Enoyl Coenzyme A Reductase
   nicotinamide adenine dinucleotide phosphate + decanoyl-coa (n-c10:0coa) <-> proton + nicotinamide adenine dinucleotide phosphate - reduced + trans-dec-2-enoyl-coa  (mitochondrion)
   Genes: Pecr or Mecr

3. 3-hydroxyacyl-CoA dehydratase (n-3,C10:2)
   h2o + 2-trans-7-cis-decadienoyl-coa <-> (S)-3-hydroxy-(7Z)-decanoyl-CoA  (mitochondrion)
   Genes: Hadha

4. 3-hydroxyacyl-CoA dehydrogenase (n-3,C10:2)
   nicotinamide adenine dinucleotide + (S)-3-hydroxy-(7Z)-decanoyl-CoA -> proton + nicotinamide adenine dinucleotide - reduced + (S)-3-oxo-(7Z)-decanoyl-CoA  (mitochondrion)
   Genes: Hadha

5. acetyl-CoA C-acyltransferase (n-3,C10:2)
   coenzyme a + (S)-3-oxo-(7Z)-decanoyl-CoA -> acetyl-coa + 5-octenoyl coenzyme a  (mitochondrion)
   Genes: Acaa2 or Hadhb

6. acetyl-CoA C-acyltransferase (n-7,C14:1)
   coenzyme a + 3-oxomyrist-7-enoyl coenzyme a <-> acetyl-coa + (5z)-dodecenoyl-coa  (mitochondrion)
   Genes: Acaa2 or Hadhb

7. acetyl-CoA C-acyltransferase (n-9,C18:1)
   coenzyme a + 3-ketopalmitoleoyl-CoA <-> acetyl-coa + cis-7-tetradecenoyl-CoA  (mitochondrion)
   Genes: Acaa2 or Hadhb

8. Acetyl Coenzyme A C-Acyltransferase
   acetyl-coa + 4z,7z,10z-hexadecatrienoyl coenzyme a <-> coenzyme a + 3-oxo-(6Z,9Z,12Z,15Z)-ocatadecatetraenoyl-CoA  (mitochondrion)
   Genes: Acaa2

9. acetyl-CoA C-acyltransferase (n-6,C18:3)
   coenzyme a + 3-oxo-(6Z,9Z,12Z,15Z)-ocatadecatetraenoyl-CoA -> acetyl-coa + 4z,7z,10z-hexadecatrienoyl coenzyme a  (mitochondrion)
   Genes: Acaa2 or Hadhb or Acaa2

10. acyl-CoA dehydrogenase (n-6,C16:3)
   flavin adenine dinucleotide oxidized + 4z,7z,10z-hexadecatrienoyl coenzyme a -> flavin adenine dinucleotide reduced + (2Z,4Z,7Z,10Z)-hexadecatetraenoyl-CoA  (mitochondrion)
   Genes: Acadl or Acadvl or Acad9

11. 2,4 Dienoyl-CoA reductase (n-6,C16:3)
   proton + nicotinamide adenine dinucleotide phosphate - reduced + (2Z,4Z,7Z,10Z)-hexadecatetraenoyl-CoA <-> nicotinamide adenine dinucleotide phosphate + 3z,7z,10z-hexadecatrienoyl coenzyme a  (mitochondrion)
   Genes: Decr1

12. Dodecenoyl-CoA isomerase (n-6,C16:3)
   trans,cis,cis-2,7,10-hexadecatrienoyl-coa <-> 3z,7z,10z-hexadecatrienoyl coenzyme a  (mitochondrion)
   Genes: Eci2 or Eci1

13. 2, 4-Dienoyl Coenzyme A Reductase (NADPH)
   proton + nicotinamide adenine dinucleotide phosphate - reduced + (2E,4Z,7Z,10Z)-hexadecatetraenoyl-CoA <-> nicotinamide adenine dinucleotide phosphate + 3z,7z,10z-hexadecatrienoyl coenzyme a  (mitochondrion)
   Genes: Decr1 or Decr2

14. Fatty Acid Beta Oxidation (C16:4->C16:3), Mitochondrial
   proton + nicotinamide adenine dinucleotide phosphate - reduced + (2Z,4Z,7Z,10Z)-hexadecatetraenoyl-CoA -> nicotinamide adenine dinucleotide phosphate + 3,7,10-hexadecatrienoyl coenzyme a  (mitochondrion)
   Genes: Decr1

15. Isomerization (C16:3), Mitochondrial
   3,7,10-hexadecatrienoyl coenzyme a -> 2,7,10-hexadecatrienoyl coenzyme a  (mitochondrion)
   Genes: Eci1

16. Fatty Acid Beta Oxidation (C16:3->C14:2), Mitochondrial
   h2o + coenzyme a + nicotinamide adenine dinucleotide + 2,7,10-hexadecatrienoyl coenzyme a -> acetyl-coa + proton + nicotinamide adenine dinucleotide - reduced + cis,cis-myristo-5,8-dienoyl coenzyme a  (mitochondrion)
   Genes: Hadha and Hadhb

17. Acetyl Coenzyme A C-Acyltransferase
   coenzyme a + 3-oxo-cis-8-tetradecenoyl coenzyme a <-> acetyl-coa + cis-6-dodecenoyl coenzyme a  (mitochondrion)
   Genes: Acaa2 or Hadhb or Scp2

18. Acyl Coenzyme A Oxidase
   o2 + cis-6-dodecenoyl coenzyme a -> hydrogen peroxide + (2-trans,6-cis)-dodeca-2,6-dienoyl-CoA  (mitochondrion)
   Genes: Acox1

19. Dodecenoyl-CoA isomerase (n-6,C14:2)
   (2-trans,6-cis)-dodeca-2,6-dienoyl-CoA <-> cis,cis-3,6-dodecadienoyl coenzyme a  (mitochondrion)
   Genes: Eci2 or Eci1

20. Beta oxidation of long chain fatty acid
   h2o + coenzyme a + nicotinamide adenine dinucleotide + cis,cis-3,6-dodecadienoyl coenzyme a -> acetyl-coa + proton + nicotinamide adenine dinucleotide - reduced + 4-cis-decenoyl-coa (c10:1 fatty acyl-coa, derived from c18:2)  (mitochondrion)
   Genes: (Eci1 or LOC100773350) and (Echs1 or Hadh) and Hadha and (Acaa2 or Hadhb)

21. Acetyl Coenzyme A C-Acyltransferase
   coenzyme a + 3-oxo-4(r),8-dimethyl-nonanoyl-coa <-> acetyl-coa + 2(r),6-dimethyl-heptanoyl coenzyme a  (mitochondrion)
   Genes: Acaa2 or Hadhb or Scp2

22. Alpha-Methylacyl Coenzyme A Racemase
   2(s),6-dimethyl-heptanoyl coenzyme a <-> 2(r),6-dimethyl-heptanoyl coenzyme a  (mitochondrion)
   Genes: LOC100758278

23. Acetyl Coenzyme A C-Acyltransferase
   coenzyme a + 3-oxo-4-methyl-pentanoyl coenzyme a <-> acetyl-coa + isobutyryl-coa  (mitochondrion)
   Genes: Acaa2 or Hadhb or Scp2

24. Beta oxidation of fatty acid
   h2o + coenzyme a + nicotinamide adenine dinucleotide + nicotinamide adenine dinucleotide phosphate - reduced + flavin adenine dinucleotide oxidized + 4-cis-decenoyl-coa (c10:1 fatty acyl-coa, derived from c18:2) -> acetyl-coa + nicotinamide adenine dinucleotide - reduced + nicotinamide adenine dinucleotide phosphate + flavin adenine dinucleotide reduced + octanoyl-coa (n-c8:0coa)  (mitochondrion)
   Genes: Acadm or Acadl or (Acadvl and Hadha and Hadhb and Decr1 and Eci1) or LOC100773350 or Eci2

25. Trans-2-enoyl-CoA reductase (NADPH) (C8:0), EC 1.3.1.38, 1.3.1.8
   proton + nicotinamide adenine dinucleotide phosphate - reduced + (2e)-octenoyl coenzyme a <-> nicotinamide adenine dinucleotide phosphate + octanoyl-coa (n-c8:0coa)  (mitochondrion)
   Genes: Mecr

26. mitochondrial acyl-CoA thioesterase (C8:0)
   h2o + octanoyl-coa (n-c8:0coa) -> coenzyme a + proton + octanoate (n-c8:0)  (mitochondrion)
   Genes: Acot7 or Them4 or Acot13

27. fatty-acid--CoA ligase (n-C8:0), mitochondrial
   coenzyme a + atp c10h12n5o13p3 + octanoate (n-c8:0) -> amp c10h12n5o7p + diphosphate + octanoyl-coa (n-c8:0coa)  (mitochondrion)
   Genes: LOC100767739 or LOC100767354 or Acsm3 or Acsf2

28. Fatty Acid Beta Oxidation (C8->C6), Mitochondrial
   h2o + coenzyme a + nicotinamide adenine dinucleotide + flavin adenine dinucleotide oxidized + octanoyl-coa (n-c8:0coa) -> acetyl-coa + proton + nicotinamide adenine dinucleotide - reduced + flavin adenine dinucleotide reduced + hexanoyl-coa (n-c6:0coa)  (mitochondrion)
   Genes: Acadm and Echs1 and Hadh and Acaa2

29. Transport of Hexanoyl Coenzyme A (N-C6:0CoA) from Mitochondria into Cytosol
   hexanoyl-coa (n-c6:0coa) [mitochondrion] -> hexanoyl coenzyme a (n-c6:0coenzyme a) [cytosol]
   Genes: Dbi

30. Production of Hexanoylcarnitine
   hexanoyl coenzyme a (n-c6:0coenzyme a) + l-carnitine <-> coenzyme a + hexanoyl carnitine  (cytosol)
   Genes: Cpt1a or Cpt1b or Cpt1c

31. acyl-CoA dehydrogenase (n-C6:0)
   flavin adenine dinucleotide oxidized + hexanoyl-coa (n-c6:0coa) -> flavin adenine dinucleotide reduced + trans-hex-2-enoyl-coa  (mitochondrion)
   Genes: Acads or Acadm or Acadsb or Acadl

32. 3-hydroxyacyl-CoA dehydratase (n-C6:0)
   h2o + trans-hex-2-enoyl-coa <-> (S)-3-Hydroxyhexanoyl-CoA  (mitochondrion)
   Genes: Hadha

33. 3-hydroxyacyl-CoA dehydrogenase (n-C6:0)
   nicotinamide adenine dinucleotide + (S)-3-Hydroxyhexanoyl-CoA -> proton + nicotinamide adenine dinucleotide - reduced + 3-oxohexanoyl-coa  (mitochondrion)
   Genes: Hadha or Ehhadh or Hadh or Hsd17b10 or Hadhb

34. acetyl-CoA C-acyltransferase (n-C6:0)
   coenzyme a + 3-oxohexanoyl-coa -> acetyl-coa + butanoyl-coa  (mitochondrion)
   Genes: Acaa2 or Hadhb or Scp2

35. Dodecenoyl-CoA isomerase (n-3,C8:1)
   trans-hex-2-enoyl-coa <-> 3-hexenoyl coenzyme a  (mitochondrion)
   Genes: Eci2 or Eci1

36. Beta oxidation of fatty acid
   h2o + coenzyme a + nicotinamide adenine dinucleotide + 3-hexenoyl coenzyme a -> acetyl-coa + proton + nicotinamide adenine dinucleotide - reduced + butanoyl-coa  (mitochondrion)
   Genes: (Eci1 or LOC100773350 or Eci2) and Hadha and Hadhb

37. Trans-Hex-2-Enoyl Coenzyme A Reductase
   proton + nicotinamide adenine dinucleotide phosphate - reduced + trans-hex-2-enoyl-coa <-> nicotinamide adenine dinucleotide phosphate + hexanoyl-coa (n-c6:0coa)  (mitochondrion)
   Genes: Pecr or Mecr

38. Acyl-CoA Oxidase
   ubiquinone-10 + hexanoyl-coa (n-c6:0coa) <-> ubiquinol-10 + trans-hex-2-enoyl-coa  (mitochondrion)
   Genes: Acox3 or Acox1

39. acyl-CoA dehydrogenase (n-C8:0)
   flavin adenine dinucleotide oxidized + octanoyl-coa (n-c8:0coa) -> flavin adenine dinucleotide reduced + (2e)-octenoyl coenzyme a  (mitochondrion)
   Genes: Acadm or Acadl

40. Trans-Oct-2-Enoyl Coenzyme A Reductase
   nicotinamide adenine dinucleotide phosphate + octanoyl-coa (n-c8:0coa) <-> proton + nicotinamide adenine dinucleotide phosphate - reduced + (2e)-octenoyl coenzyme a  (mitochondrion)
   Genes: Pecr or Mecr

41. 3-hydroxyacyl-CoA dehydratase (n-C8:0)
   h2o + (2e)-octenoyl coenzyme a <-> (s)-3-hydroxyoctanoyl-coa  (mitochondrion)
   Genes: Hadha

42. 3-hydroxyacyl-CoA dehydrogenase (n-C8:0)
   nicotinamide adenine dinucleotide + (s)-3-hydroxyoctanoyl-coa -> proton + nicotinamide adenine dinucleotide - reduced + 3-oxo-octanoyl coenzyme a  (mitochondrion)
   Genes: Hadha or Ehhadh or Hadh or Hsd17b10 or Hadhb

43. acetyl-CoA C-acyltransferase (n-C8:0)
   coenzyme a + 3-oxo-octanoyl coenzyme a -> acetyl-coa + hexanoyl-coa (n-c6:0coa)  (mitochondrion)
   Genes: Acaa2 or Hadhb or Scp2

44. acyl-CoA dehydrogenase (n-6,C10:1)
   flavin adenine dinucleotide oxidized + 4-cis-decenoyl-coa (c10:1 fatty acyl-coa, derived from c18:2) -> flavin adenine dinucleotide reduced + 2-trans-4-cis-decadienoyl-coa  (mitochondrion)
   Genes: Acadl or Acadvl or Acad9

45. 2,4 Dienoyl-CoA reductase (n-6,C10:1)
   proton + nicotinamide adenine dinucleotide phosphate - reduced + 2-trans-4-cis-decadienoyl-coa <-> nicotinamide adenine dinucleotide phosphate + trans-3-decenoyl-CoA  (mitochondrion)
   Genes: Decr1

46. Beta oxidation fatty acid
   h2o + coenzyme a + nicotinamide adenine dinucleotide + trans-3-decenoyl-CoA -> acetyl-coa + proton + nicotinamide adenine dinucleotide - reduced + octanoyl-coa (n-c8:0coa)  (mitochondrion)
   Genes: (Eci1 or LOC100773350 or Eci2) and Hadha and Hadhb

47. 2, 4-Dienoyl Coenzyme A Reductase (NADPH)
   proton + nicotinamide adenine dinucleotide - reduced + 2-trans-4-cis-decadienoyl-coa -> nicotinamide adenine dinucleotide + trans-3-decenoyl-CoA  (mitochondrion)
   Genes: Decr1 or Decr2

48. Acyl Coenzyme A Oxidase
   o2 + 4-cis-decenoyl-coa (c10:1 fatty acyl-coa, derived from c18:2) -> hydrogen peroxide + 2-trans-4-cis-decadienoyl-coa  (mitochondrion)
   Genes: Acox1

49. Isomerization (C12:2), Mitochondrial
   cis,cis-3,6-dodecadienoyl coenzyme a -> 2,6-dodecadienoyl coenzyme a  (mitochondrion)
   Genes: Eci1

50. Fatty Acid Beta Oxidation (C12:2->C10:1), Mitochondrial
   h2o + coenzyme a + nicotinamide adenine dinucleotide + 2,6-dodecadienoyl coenzyme a -> acetyl-coa + proton + nicotinamide adenine dinucleotide - reduced + 4-cis-decenoyl-coa (c10:1 fatty acyl-coa, derived from c18:2)  (mitochondrion)
   Genes: (Echs1 or Hadh) and Hadha and (Acaa2 or Hadhb)

51. Dodecenoyl Coenzyme A Isomerase
   2 proton + flavin adenine dinucleotide oxidized + cis,cis-3,6-dodecadienoyl coenzyme a -> flavin adenine dinucleotide reduced + (2-trans,6-cis)-dodeca-2,6-dienoyl-CoA  (mitochondrion)
   Genes: Ech1 or Eci1 or Eci2

52. 3-hydroxyacyl-CoA dehydratase (n-6,C12:2)
   h2o + (2-trans,6-cis)-dodeca-2,6-dienoyl-CoA <-> (3s)-3-hydroxydodec-cis-6-enoyl-coa  (mitochondrion)
   Genes: Hadha

53. 3-hydroxyacyl-CoA dehydrogenase (n-6,C12:1)
   nicotinamide adenine dinucleotide + (3s)-3-hydroxydodec-cis-6-enoyl-coa -> proton + nicotinamide adenine dinucleotide - reduced + 3-oxolaur-6-cis-enoyl-coa  (mitochondrion)
   Genes: Hadha or Hadh

54. acetyl-CoA C-acyltransferase (n-6,C12:1)
   coenzyme a + 3-oxolaur-6-cis-enoyl-coa -> acetyl-coa + trans4decenoyl coenzyme a  (mitochondrion)
   Genes: Acaa2 or Hadhb

55. acyl-CoA dehydrogenase (n-6,C10:1)
   flavin adenine dinucleotide oxidized + trans4decenoyl coenzyme a -> flavin adenine dinucleotide reduced + cis2trans4decadienoyl coenzyme a  (mitochondrion)
   Genes: Acadm or Acadl or Acadvl or Acad9

56. 3-hydroxyacyl-CoA dehydrogenase (n-6,C10:1)
   proton + nicotinamide adenine dinucleotide - reduced + cis2trans4decadienoyl coenzyme a -> nicotinamide adenine dinucleotide + trans-3-decenoyl-CoA  (mitochondrion)
   Genes: Hadha or Hadh

57. acetyl-CoA C-acyltransferase (n-6,C12:1)
   coenzyme a + 3-oxolaur-6-cis-enoyl-coa -> acetyl-coa + 4-cis-decenoyl-coa (c10:1 fatty acyl-coa, derived from c18:2)  (mitochondrion)
   Genes: Acaa2 or Hadhb

58. Fatty Acid Beta Oxidation (C14:2->C12:2), Mitochondrial
   h2o + coenzyme a + nicotinamide adenine dinucleotide + flavin adenine dinucleotide oxidized + cis,cis-myristo-5,8-dienoyl coenzyme a -> acetyl-coa + proton + nicotinamide adenine dinucleotide - reduced + flavin adenine dinucleotide reduced + cis,cis-3,6-dodecadienoyl coenzyme a  (mitochondrion)
   Genes: Acadvl and Hadha and Hadhb

59. acyl-CoA dehydrogenase (n-6,C14:2)
   flavin adenine dinucleotide oxidized + cis,cis-myristo-5,8-dienoyl coenzyme a -> flavin adenine dinucleotide reduced + trans-2-cis,cis-5,8-tetradecatrienoyl coenzyme a  (mitochondrion)
   Genes: Acadm or Acadl

60. 3-hydroxyacyl-CoA dehydratase (n-6,C14:2)
   h2o + trans-2-cis,cis-5,8-tetradecatrienoyl coenzyme a <-> 3(s)-hydroxy-5z,8z-tetradecadienoyl coenzyme a  (mitochondrion)
   Genes: Hadha

61. 3-hydroxyacyl-CoA dehydrogenase (n-6,C14:2)
   nicotinamide adenine dinucleotide + 3(s)-hydroxy-5z,8z-tetradecadienoyl coenzyme a -> proton + nicotinamide adenine dinucleotide - reduced + 3-oxo-cis,cis-5,8-tetradecadienoyl-coa  (mitochondrion)
   Genes: Hadha

62. acetyl-CoA C-acyltransferase (n-6,C14:2)
   coenzyme a + 3-oxo-cis,cis-5,8-tetradecadienoyl-coa -> acetyl-coa + cis,cis-3,6-dodecadienoyl coenzyme a  (mitochondrion)
   Genes: Acaa2 or Hadhb

63. Dodecenoyl Coenzyme A Isomerase
   trans-2-cis,cis-5,8-tetradecatrienoyl coenzyme a <-> (3e,5z,8z)-tetradecatrienoyl coenzyme a  (mitochondrion)
   Genes: Eci1 or Eci2 or Ehhadh

64. RE3000M
   (3e,5z,8z)-tetradecatrienoyl coenzyme a <-> trans-2-cis,cis-4,8-tetradecatrienoyl coenzyme a  (mitochondrion)
   Genes: Ech1

65. 2,4-Dienoyl Coenzyme A Reductase (NADPH)
   proton + nicotinamide adenine dinucleotide phosphate - reduced + trans-2-cis,cis-4,8-tetradecatrienoyl coenzyme a <-> nicotinamide adenine dinucleotide phosphate + trans-3-cis-8-tetradecadienoyl coenzyme a  (mitochondrion)
   Genes: Decr1

66. Dodecenoyl Coenzyme A Isomerase
   trans-2-cis-8-tetradecadienoyl coenzyme a <-> trans-3-cis-8-tetradecadienoyl coenzyme a  (mitochondrion)
   Genes: Eci1 or Eci2 or Ehhadh

67. Acyl Coenzyme A Oxidase
   o2 + cis,cis-myristo-5,8-dienoyl coenzyme a -> hydrogen peroxide + trans-2-cis,cis-5,8-tetradecatrienoyl coenzyme a  (mitochondrion)
   Genes: Acox1

68. Beta oxidation of long chain fatty acid
   h2o + coenzyme a + nicotinamide adenine dinucleotide + nicotinamide adenine dinucleotide phosphate - reduced + flavin adenine dinucleotide oxidized + 4z,7z,10z-hexadecatrienoyl coenzyme a -> acetyl-coa + nicotinamide adenine dinucleotide - reduced + nicotinamide adenine dinucleotide phosphate + flavin adenine dinucleotide reduced + cis,cis-myristo-5,8-dienoyl coenzyme a  (mitochondrion)
   Genes: (Acadvl or Acadl) and (Echs1 or Hadh or Hadha) and (Acaa2 or Hadhb) and (Eci1 or LOC100773350)

69. Medium-Chain Acyl Coenzyme A Dehydrogenase
   o2 + 4z,7z,10z-hexadecatrienoyl coenzyme a -> hydrogen peroxide + (2E,4Z,7Z,10Z)-hexadecatetraenoyl-CoA  (mitochondrion)
   Genes: Acadvl or Acadl or Acadm or Acad9

70. acetyl-CoA C-acyltransferase (n-3,C18:4)
   coenzyme a + 3-oxo-(6Z,9Z,12Z,15Z)-ocatadecatetraenoyl-CoA -> acetyl-coa + (4Z,7Z,10Z,13Z)-hexadecatetraenoyl-CoA  (mitochondrion)
   Genes: Acaa2 or Hadhb

71. Beta oxidation of fatty acid
   h2o + coenzyme a + nicotinamide adenine dinucleotide + nicotinamide adenine dinucleotide phosphate - reduced + flavin adenine dinucleotide oxidized + (4Z,7Z,10Z,13Z)-hexadecatetraenoyl-CoA -> acetyl-coa + nicotinamide adenine dinucleotide - reduced + nicotinamide adenine dinucleotide phosphate + flavin adenine dinucleotide reduced + cis,cis,cis-5,8,11-tetradecatrienoyl-coa  (mitochondrion)
   Genes: (Acadvl or Acadl) and (Echs1 or Hadh or Hadha) and (Acaa2 or Hadhb) and (Eci1 or LOC100773350) and (Eci1 or LOC100773350 or Eci2)

72. acyl-CoA dehydrogenase (n-3,C14:3)
   flavin adenine dinucleotide oxidized + cis,cis,cis-5,8,11-tetradecatrienoyl-coa -> flavin adenine dinucleotide reduced + (2Z,5Z,8Z,11Z)-tetradecatetraenoyl-CoA  (mitochondrion)
   Genes: Acadm or Acadl

73. 3-hydroxyacyl-CoA dehydratase (n-3,C14:3)
   h2o + (2Z,5Z,8Z,11Z)-tetradecatetraenoyl-CoA <-> (S)-3-hydroxy-(5Z,8Z,11Z)-tetradecatrienoyl-CoA  (mitochondrion)
   Genes: Hadha

74. 3-hydroxyacyl-CoA dehydrogenase (n-3,C14:3)
   nicotinamide adenine dinucleotide + (S)-3-hydroxy-(5Z,8Z,11Z)-tetradecatrienoyl-CoA -> proton + nicotinamide adenine dinucleotide - reduced + 3-oxo-(5Z,8Z,11Z)-tetradecatrienoyl-CoA  (mitochondrion)
   Genes: Hadha

75. acetyl-CoA C-acyltransferase (n-3,C14:3)
   coenzyme a + 3-oxo-(5Z,8Z,11Z)-tetradecatrienoyl-CoA -> acetyl-coa + cis,cis,cis-3,6,9-dodecatrienoyl-coa  (mitochondrion)
   Genes: Acaa2 or Hadhb

76. Dodecenoyl-CoA isomerase (n-3,C12:3)
   (2e,6z,9z)-dodecatrienoyl-coa <-> cis,cis,cis-3,6,9-dodecatrienoyl-coa  (mitochondrion)
   Genes: Eci2 or Eci1

77. acyl-CoA dehydrogenase (n-3,C16:4)
   flavin adenine dinucleotide oxidized + (4Z,7Z,10Z,13Z)-hexadecatetraenoyl-CoA -> flavin adenine dinucleotide reduced + (2Z,4Z,7Z,10Z,13Z)-hexadecapentenoyl-CoA  (mitochondrion)
   Genes: Acadl or Acadvl or Acad9

78. 2,4 Dienoyl-CoA reductase (n-3,C16:4)
   proton + nicotinamide adenine dinucleotide phosphate - reduced + (2Z,4Z,7Z,10Z,13Z)-hexadecapentenoyl-CoA <-> nicotinamide adenine dinucleotide phosphate + (3Z,7Z,10Z,13Z)-hexadecatetraenoyl-CoA  (mitochondrion)
   Genes: Decr1

79. Dodecenoyl-CoA isomerase (n-3,C16:4)
   2,7,10,13-hexadecatetraenoyl coenzyme a <-> (3Z,7Z,10Z,13Z)-hexadecatetraenoyl-CoA  (mitochondrion)
   Genes: Eci2 or Eci1

80. acyl-CoA dehydrogenase (n-7,C14:1)
   flavin adenine dinucleotide oxidized + cis-7-tetradecenoyl-CoA <-> flavin adenine dinucleotide reduced + trans,cis-myristo-2,7-dienoyl coenzyme a  (mitochondrion)
   Genes: Acadm or Acadl or Acadvl or Acad9

81. 3-hydroxyacyl-CoA dehydratase (n-7,C14:1)
   h2o + trans,cis-myristo-2,7-dienoyl coenzyme a <-> (S)-3-hydroxy-(7Z)-tetradecenoyl-CoA  (mitochondrion)
   Genes: Hadha

82. 3-hydroxyacyl-CoA dehydrogenase (n-7,C14:1)
   nicotinamide adenine dinucleotide + (S)-3-hydroxy-(7Z)-tetradecenoyl-CoA <-> proton + nicotinamide adenine dinucleotide - reduced + 3-oxomyrist-7-enoyl coenzyme a  (mitochondrion)
   Genes: Hsd17b10 or Hadha or Hadh

83. Transport of 3-Hydroxytetradecenoyl Coenzyme A from Mitochondria into Cytosol
   (S)-3-hydroxy-(7Z)-tetradecenoyl-CoA [mitochondrion] <-> (S)-3-hydroxy-(7Z)-tetradecenoyl-CoA [cytosol]
   Genes: Dbi

84. Production of 3-Hydroxytetradecenoyl Carnitine
   l-carnitine + (S)-3-hydroxy-(7Z)-tetradecenoyl-CoA <-> coenzyme a + 3-hydroxy tetradecenoyl-7-carnitine  (cytosol)
   Genes: Cpt1a or Cpt1b or Cpt1c

85. Excretion of 3-Hydroxy Tetradecenoyl-7-Carnitine
   3-hydroxy tetradecenoyl-7-carnitine [cytosol] -> 3-hydroxy tetradecenoyl-7-carnitine [extracellular space]
   Genes: LOC100755796

86. Beta oxidation fatty acid
   h2o + coenzyme a + nicotinamide adenine dinucleotide + flavin adenine dinucleotide oxidized + cis-7-tetradecenoyl-CoA -> acetyl-coa + proton + nicotinamide adenine dinucleotide - reduced + flavin adenine dinucleotide reduced + (5e)c12:1 fatty acyl-coa, derived from c18:1  (mitochondrion)
   Genes: Acadl and Hadha and Hadhb

87. Beta oxidation fatty acid
   h2o + coenzyme a + nicotinamide adenine dinucleotide + flavin adenine dinucleotide oxidized + (5e)c12:1 fatty acyl-coa, derived from c18:1 -> acetyl-coa + proton + nicotinamide adenine dinucleotide - reduced + flavin adenine dinucleotide reduced + trans-3-decenoyl-CoA  (mitochondrion)
   Genes: (Acadm or Acadl or Acadvl) and Hadha and Hadhb

88. acyl-CoA dehydrogenase (n-5,C12:1)
   flavin adenine dinucleotide reduced + (5z)-dodecenoyl-coa <-> flavin adenine dinucleotide oxidized + trans,cis-dodeca-2,5-dienoyl coenzyme a  (mitochondrion)
   Genes: Acadl or Acadvl or Acad9

89. RE2915M
   flavin adenine dinucleotide reduced + trans,cis-dodeca-2,5-dienoyl coenzyme a <-> flavin adenine dinucleotide oxidized + (5z)-dodecenoyl-coa  (mitochondrion)
   Genes: Acadm or Acadl or Acadsb or Acad11

90. Fatty Acid Beta Oxidation (C12:1->C10:1), Mitochondrial
   h2o + coenzyme a + nicotinamide adenine dinucleotide + flavin adenine dinucleotide oxidized + (5z)-dodecenoyl-coa -> acetyl-coa + proton + nicotinamide adenine dinucleotide - reduced + flavin adenine dinucleotide reduced + trans-3-decenoyl-CoA  (mitochondrion)
   Genes: Acadm and Echs1 and Hadh and Acaa2

91. Dodecenoyl Coenzyme A Isomerase
   trans-dodec-2-enoyl-coa <-> (5z)-dodecenoyl-coa  (mitochondrion)
   Genes: Ech1 or Eci1 or Eci2

92. acyl-CoA dehydrogenase (n-3,C8:1)
   flavin adenine dinucleotide oxidized + 5-octenoyl coenzyme a -> flavin adenine dinucleotide reduced + (2e,5z)-octadienoyl-coa  (mitochondrion)
   Genes: Acads or Acadm or Acadsb or Acadl

93. 3-hydroxyacyl-CoA dehydratase (n-3,C8:1)
   h2o + (2e,5z)-octadienoyl-coa <-> 3(S)-hydroxy-(5Z)-Octenoyl-CoA  (mitochondrion)
   Genes: Hadha

94. 3-hydroxyacyl-CoA dehydrogenase (n-3,C8:1)
   nicotinamide adenine dinucleotide + 3(S)-hydroxy-(5Z)-Octenoyl-CoA -> proton + nicotinamide adenine dinucleotide - reduced + 3-oxo-(5Z)-Octenoyl-CoA  (mitochondrion)
   Genes: Hadha

95. acetyl-CoA C-acyltransferase (n-3,C8:1)
   coenzyme a + 3-oxo-(5Z)-Octenoyl-CoA -> acetyl-coa + 3-hexenoyl coenzyme a  (mitochondrion)
   Genes: Acaa2 or Hadhb

96. Fatty Acid Beta Oxidation (C8:1->C6:1), Mitochondrial
   h2o + coenzyme a + nicotinamide adenine dinucleotide + flavin adenine dinucleotide oxidized + 5-octenoyl coenzyme a -> acetyl-coa + proton + nicotinamide adenine dinucleotide - reduced + flavin adenine dinucleotide reduced + 3-hexenoyl coenzyme a  (mitochondrion)
   Genes: Acadm and Echs1 and Hadh and Acaa2

97. 3-hydroxyacyl-CoA dehydratase (n-3,C12:3)
   h2o + (2e,6z,9z)-dodecatrienoyl-coa <-> (S)-3-hydroxy-(6Z,9Z)-dodecadienoyl-CoA  (mitochondrion)
   Genes: Hadha

98. 3-hydroxyacyl-CoA dehydrogenase (n-3,C12:3)
   nicotinamide adenine dinucleotide + (S)-3-hydroxy-(6Z,9Z)-dodecadienoyl-CoA -> proton + nicotinamide adenine dinucleotide - reduced + (S)-3-hydroxy-(6Z,9Z)-dodecadienoyl-CoA  (mitochondrion)
   Genes: Hadha

99. acetyl-CoA C-acyltransferase (n-3,C12:3)
   coenzyme a + (S)-3-hydroxy-(6Z,9Z)-dodecadienoyl-CoA -> acetyl-coa + (4z,7z)-decadienoyl-coa  (mitochondrion)
   Genes: Acaa2 or Hadhb

100. acyl-CoA dehydrogenase (n-3,C10:2)
   flavin adenine dinucleotide oxidized + (4z,7z)-decadienoyl-coa -> flavin adenine dinucleotide reduced + 2-trans-4-cis-7-cis-decatrienoyl-coa  (mitochondrion)
   Genes: Acadl or Acadvl or Acad9

101. 2,4 Dienoyl-CoA reductase (n-3,C10:2)
   proton + nicotinamide adenine dinucleotide phosphate - reduced + 2-trans-4-cis-7-cis-decatrienoyl-coa <-> nicotinamide adenine dinucleotide phosphate + (3z,7z)-decadienoyl-coa  (mitochondrion)
   Genes: Decr1

102. Dodecenoyl-CoA isomerase (n-3,C10:2)
   2-trans-7-cis-decadienoyl-coa <-> (3z,7z)-decadienoyl-coa  (mitochondrion)
   Genes: Eci2 or Eci1

103. 3-hydroxyacyl-CoA dehydrogenase (n-C26:0)
   nicotinamide adenine dinucleotide -> proton + nicotinamide adenine dinucleotide - reduced  (peroxisome)
   Genes: Hsd17b4 or Ehhadh

104. Acetate--CoA ligase
   atp c10h12n5o13p3 + 2 proton + acetate -> diphosphate + 5-acetylphosphoadenosine  (cytosol)
   Genes: Aacs or Acss2

105. acetyl CoA synthase
   coenzyme a + 5-acetylphosphoadenosine -> amp c10h12n5o7p + 2 proton + acetyl-coa  (cytosol)
   Genes: Aacs or Acss2

106. acetyl-CoA carboxylase, EC 6.4.1.2
   atp c10h12n5o13p3 + acetyl-coa + bicarbonate -> proton + phosphate + adp c10h12n5o10p2 + malonyl coa c24h33n7o19p3s  (cytosol)
   Genes: Acaca and Acacb

107. fatty-acyl-CoA elongation (n-C20:4CoA)
   3 proton + 2 nicotinamide adenine dinucleotide phosphate - reduced + c20:4-coa + malonyl coa c24h33n7o19p3s -> h2o + co2 + 2 nicotinamide adenine dinucleotide phosphate + coenzyme a + adrenyl coenzyme a  (cytosol)
   Genes: (Elovl1 or Elovl2 or Elovl4 or Elovl5) and (Hacd1 or Hacd2 or Hacd3 or Hacd4) and Hsd17b12 and Tecr

108. carnitine O-palmitoyltransferase
   adrenyl coenzyme a + l-carnitine <-> coenzyme a + Docosa-4,7,10,13,16-pentaenoyl carnitine  (cytosol)
   Genes: Cpt1c or Cpt1b or Cpt1a

109. transport into the mitochondria (carnitine)
   Docosa-4,7,10,13,16-pentaenoyl carnitine [cytosol] -> Docosa-4,7,10,13,16-pentaenoyl carnitine [mitochondrion]
   Genes: Slc25a20

110. carnitine transferase
   coenzyme a + Docosa-4,7,10,13,16-pentaenoyl carnitine -> l-carnitine + adrenyl coenzyme a  (mitochondrion)
   Genes: Cpt2

111. acyl-CoA dehydrogenase (n-6,C22:4)
   flavin adenine dinucleotide oxidized + adrenyl coenzyme a -> flavin adenine dinucleotide reduced + 2e,7z,10z,13z,16z-docosapentaenoyl-coa  (mitochondrion)
   Genes: Acadvl

112. 3-hydroxyacyl-CoA dehydratase (n-6,C22:4)
   h2o + 2e,7z,10z,13z,16z-docosapentaenoyl-coa <-> 3(s)-hydroxy-cis-15-tetracosaenoyl-coa  (mitochondrion)
   Genes: Hadha

113. 3-hydroxyacyl-CoA dehydrogenase (n-6,C22:4)
   nicotinamide adenine dinucleotide + 3(s)-hydroxy-cis-15-tetracosaenoyl-coa -> proton + nicotinamide adenine dinucleotide - reduced + 3-oxo-cis-15-tetracosaenoyl-coa  (mitochondrion)
   Genes: Hadha

114. acetyl-CoA C-acyltransferase (n-6,C22:4)
   coenzyme a + 3-oxo-cis-15-tetracosaenoyl-coa -> acetyl-coa + c20:4-coa  (mitochondrion)
   Genes: Acaa2 or Hadhb

115. acyl-CoA dehydrogenase (n-6,C20:4)
   flavin adenine dinucleotide oxidized + c20:4-coa -> flavin adenine dinucleotide reduced + 2-trans-cis,cis,cis,cis-4,8,11,14-eicosapentaenoyl-coa  (mitochondrion)
   Genes: Acadvl

116. 3-hydroxyacyl-CoA dehydratase (n-6,C20:4)
   h2o + 2-trans-cis,cis,cis,cis-4,8,11,14-eicosapentaenoyl-coa <-> (S)-3-hyroxy-(5Z,8Z,11Z,14Z)-eicosatetraenoyl-CoA  (mitochondrion)
   Genes: Hadha

117. 3-hydroxyacyl-CoA dehydrogenase (n-6,C20:4)
   nicotinamide adenine dinucleotide + (S)-3-hyroxy-(5Z,8Z,11Z,14Z)-eicosatetraenoyl-CoA -> proton + nicotinamide adenine dinucleotide - reduced + 3-oxo-(5Z,8Z,11Z,14Z)-eicosatetraenoyl-CoA  (mitochondrion)
   Genes: Hadha

118. acetyl-CoA C-acyltransferase (n-6,C20:4)
   coenzyme a + 3-oxo-(5Z,8Z,11Z,14Z)-eicosatetraenoyl-CoA -> acetyl-coa + (3Z,6Z,9Z,12Z)-octadecatetraenoyl-CoA  (mitochondrion)
   Genes: Acaa2 or Hadhb

119. Dodecenoyl-CoA isomerase (n-3,C18:4)
   (2Z,6Z,9Z,12Z)-octadecatetraenoyl-CoA <-> (3Z,6Z,9Z,12Z)-octadecatetraenoyl-CoA  (mitochondrion)
   Genes: Eci2 or Eci1

120. Beta oxidation of long chain fatty acid
   h2o + coenzyme a + nicotinamide adenine dinucleotide + (3Z,6Z,9Z,12Z)-octadecatetraenoyl-CoA -> acetyl-coa + proton + nicotinamide adenine dinucleotide - reduced + 4z,7z,10z-hexadecatrienoyl coenzyme a  (mitochondrion)
   Genes: (Acadl or Acadvl) and Hadha and Hadhb

121. Beta Oxidation of Long Chain Fatty Acid
   9 h2o + 9 coenzyme a + 9 nicotinamide adenine dinucleotide + 5 flavin adenine dinucleotide oxidized + c20:4-coa -> 10 acetyl-coa + 9 proton + 9 nicotinamide adenine dinucleotide - reduced + 5 flavin adenine dinucleotide reduced  (mitochondrion)
   Genes: Acads or Acads or Acadm or Acadm

122. Beta oxidation of long chain fatty acid
   h2o + coenzyme a + nicotinamide adenine dinucleotide + flavin adenine dinucleotide oxidized + c20:4-coa -> acetyl-coa + proton + nicotinamide adenine dinucleotide - reduced + flavin adenine dinucleotide reduced + (3Z,6Z,9Z,12Z)-octadecatetraenoyl-CoA  (mitochondrion)
   Genes: (Acadvl or Acadl) and Hadha and Hadhb

123. Acyl Coenzyme A Oxidase
   o2 + c20:4-coa -> hydrogen peroxide + 2-trans-cis,cis,cis,cis-4,8,11,14-eicosapentaenoyl coenzyme a  (mitochondrion)
   Genes: Acox1

124. 2, 4-Dienoyl Coenzyme A Reductase (NADPH)
   proton + nicotinamide adenine dinucleotide phosphate - reduced + 2-trans-cis,cis,cis,cis-4,8,11,14-eicosapentaenoyl coenzyme a -> nicotinamide adenine dinucleotide phosphate + trans-3-cis-8,11,14-eicosatetraenoyl coenzyme a  (mitochondrion)
   Genes: Decr1 or Decr2

125. Dodecenoyl Coenzyme A Isomerase
   trans-3-cis-8,11,14-eicosatetraenoyl coenzyme a -> (2E,8Z,11Z,14Z)-icosatetraenoyl-CoA(4-)  (mitochondrion)
   Genes: Ech1 or Eci1 or Eci2

126. 3-hydroxyacyl-CoA dehydratase (n-6,C20:3)
   h2o + (2E,8Z,11Z,14Z)-icosatetraenoyl-CoA(4-) <-> 3(s)-hydroxy-dihomo-gama-linolenoyl coenzyme a  (mitochondrion)
   Genes: Hadha

127. 3-hydroxyacyl-CoA dehydrogenase (n-6,C20:3)
   nicotinamide adenine dinucleotide + 3(s)-hydroxy-dihomo-gama-linolenoyl coenzyme a -> proton + nicotinamide adenine dinucleotide - reduced + 3-oxo-dihomo-gama-linolenoyl-coa  (mitochondrion)
   Genes: Hadha

128. acetyl-CoA C-acyltransferase (n-6,C20:3)
   coenzyme a + 3-oxo-dihomo-gama-linolenoyl-coa -> acetyl-coa + gamma-linolenoyl-coa  (mitochondrion)
   Genes: Acaa2 or Hadhb

129. acyl-CoA dehydrogenase (n-6,C18:3)
   flavin adenine dinucleotide oxidized + gamma-linolenoyl-coa -> flavin adenine dinucleotide reduced + (2Z,6Z,9Z,12Z)-octadecatetraenoyl-CoA  (mitochondrion)
   Genes: Acadl or Acadvl or Acad9

130. 3-hydroxyacyl-CoA dehydratase (n-6,C18:3)
   h2o + (2Z,6Z,9Z,12Z)-octadecatetraenoyl-CoA <-> (S)-3-hydroxy-(6Z,9Z,12Z,15Z)-ocatadecatetraenoyl-CoA  (mitochondrion)
   Genes: Hadha

131. 3-hydroxyacyl-CoA dehydratase (n-3,C18:4)
   h2o + (2Z,6Z,9Z,12Z,15Z)-octadecapentenoyl-CoA <-> (S)-3-hydroxy-(6Z,9Z,12Z,15Z)-ocatadecatetraenoyl-CoA  (mitochondrion)
   Genes: Hadha

132. 3-hydroxyacyl-CoA dehydrogenase (n-6,C18:3)
   nicotinamide adenine dinucleotide + (S)-3-hydroxy-(6Z,9Z,12Z,15Z)-ocatadecatetraenoyl-CoA -> proton + nicotinamide adenine dinucleotide - reduced + 3-oxo-(6Z,9Z,12Z,15Z)-ocatadecatetraenoyl-CoA  (mitochondrion)
   Genes: Hadha

133. Fatty Acid Beta Oxidation (C18:4->C16:3), Mitochondrial
   h2o + coenzyme a + nicotinamide adenine dinucleotide + (2Z,6Z,9Z,12Z)-octadecatetraenoyl-CoA -> acetyl-coa + proton + nicotinamide adenine dinucleotide - reduced + 4,7,10-hexadecatrienoyl coenzyme a  (mitochondrion)
   Genes: Hadha and Hadhb

134. Fatty Acid Beta Oxidation (C16:3->C16:4), Mitochondrial
   flavin adenine dinucleotide oxidized + 4,7,10-hexadecatrienoyl coenzyme a -> flavin adenine dinucleotide reduced + (2Z,4Z,7Z,10Z)-hexadecatetraenoyl-CoA  (mitochondrion)
   Genes: Acadvl or Acadl

135. Beta oxidation of long chain fatty acid
   h2o + coenzyme a + nicotinamide adenine dinucleotide + flavin adenine dinucleotide oxidized + gamma-linolenoyl-coa -> acetyl-coa + proton + nicotinamide adenine dinucleotide - reduced + flavin adenine dinucleotide reduced + 4z,7z,10z-hexadecatrienoyl coenzyme a  (mitochondrion)
   Genes: (Acadl or Acadvl) and Hadha and Hadhb

136. Beta Oxidation of Fatty Acid
   5 h2o + 5 coenzyme a + 5 nicotinamide adenine dinucleotide + 2 o2 + gamma-linolenoyl-coa -> 5 acetyl-coa + 5 proton + 5 nicotinamide adenine dinucleotide - reduced + 2 hydrogen peroxide + octanoyl-coa (n-c8:0coa)  (mitochondrion)
   Genes: Acadm or Acads

137. Fatty Acid Beta Oxidation (C18:3->C16:3), Mitochondrial
   h2o + coenzyme a + nicotinamide adenine dinucleotide + flavin adenine dinucleotide oxidized + gamma-linolenoyl-coa -> acetyl-coa + proton + nicotinamide adenine dinucleotide - reduced + flavin adenine dinucleotide reduced + 4,7,10-hexadecatrienoyl coenzyme a  (mitochondrion)
   Genes: (Acadl or Acadvl) and Hadha and Hadhb

138. Medium-Chain Acyl Coenzyme A Dehydrogenase
   flavin adenine dinucleotide oxidized + gamma-linolenoyl-coa -> flavin adenine dinucleotide reduced + 2e,6z,9z,12z-octadecatetraenoyl coenzyme a  (mitochondrion)
   Genes: Acadvl or Acadl or Acadm or Acad9

139. Enoyl Coenzyme A Hydratase
   h2o + 2e,6z,9z,12z-octadecatetraenoyl coenzyme a -> (S)-3-hydroxy-(6Z,9Z,12Z,15Z)-ocatadecatetraenoyl-CoA  (mitochondrion)
   Genes: Hadha or Echs1

140. Dodecenoyl-CoA isomerase (n-3,C22:5)
   2e,7z,10z,13z,16z-docosapentaenoyl-coa <-> (3Z,7Z,10Z,13Z,16Z)-docosapentaenoyl-CoA  (mitochondrion)
   Genes: Eci2 or Eci1

141. 2,4 Dienoyl-CoA reductase (n-3,C22:5)
   proton + nicotinamide adenine dinucleotide phosphate - reduced + (2Z,4Z,7Z,10Z,13Z,16Z)-docosahexaenoyl-CoA <-> nicotinamide adenine dinucleotide phosphate + (3Z,7Z,10Z,13Z,16Z)-docosapentaenoyl-CoA  (mitochondrion)
   Genes: Decr1

142. Beta oxidation of long chain fatty acid
   h2o + coenzyme a + nicotinamide adenine dinucleotide + flavin adenine dinucleotide oxidized + adrenyl coenzyme a -> acetyl-coa + proton + nicotinamide adenine dinucleotide - reduced + flavin adenine dinucleotide reduced + c20:4-coa  (mitochondrion)
   Genes: Acadvl and Hadha and Hadhb

143. Enoyl Coenzyme A Hydratase
   10 h2o + 10 coenzyme a + 10 nicotinamide adenine dinucleotide + 6 flavin adenine dinucleotide oxidized + adrenyl coenzyme a -> 11 acetyl-coa + 10 proton + 10 nicotinamide adenine dinucleotide - reduced + 6 flavin adenine dinucleotide reduced  (mitochondrion)
   Genes: Hsd17b10 or Acadvl or Acadl or Acadm or Echs1 or Hadhb or Acaa2 or Acad9

144. Carnitine O-Acetyltransferase
   coenzyme a + tetradecanoylcarnitine <-> l-carnitine + tetradecanoyl-coa (n-c14:0coa)  (mitochondrion)
   Genes: Crat or Cpt2

145. Transport of 11-Octadecenoyl Carnitine into the Mitochondrial Matrix
   coenzyme a + 11-octadecenoyl carnitine <-> l-carnitine + cis-vaccenoyl CoA  (mitochondrion)
   Genes: Cpt2

146. Palmitoyl-CoA:L-carnitine O-palmitoyltransferase Fatty acid metabolism EC:2.3.1.21
   l-carnitine + palmitoyl-coa (n-c16:0coa) <-> coenzyme a + L-Palmitoylcarnitine  (mitochondrion)
   Genes: Cpt1a and Cpt2

147. C160 transport into the mitochondria, EC 2.3.1.21
   coenzyme a + L-Palmitoylcarnitine -> l-carnitine + palmitoyl-coa (n-c16:0coa)  (mitochondrion)
   Genes: Cpt2

148. Palmitoyl Coenzyme A:L-Carnitine O-Palmitoyltransferase
   2 proton + l-carnitine + hexadec-2-enoyl-CoA <-> coenzyme a + L-Palmitoylcarnitine  (mitochondrion)
   Genes: Cpt1a or Cpt2

149. Fatty Acid Beta Oxidation (C16->C16Oh), Mitochondrial
   h2o + flavin adenine dinucleotide oxidized + palmitoyl-coa (n-c16:0coa) -> flavin adenine dinucleotide reduced + 3-hydroxyhexadecanoylcoa  (mitochondrion)
   Genes: Acadvl and Hadha

150. (S)-3-Hydroxyhexadecanoyl-CoA:NAD+ oxidoreductase Fatty acid elongation in mitochondria / Fatty acid metabolism EC:1.1.1.211 EC:1.1.1.35
   nicotinamide adenine dinucleotide + 3-hydroxyhexadecanoylcoa -> proton + nicotinamide adenine dinucleotide - reduced + 3-oxohexadecanoyl-coa  (mitochondrion)
   Genes: Hadha or Ehhadh or Hadh

151. myristoyl-CoA:acetylCoA C-myristoyltransferase Fatty acid elongation in mitochondria / Fatty acid metabolism EC:2.3.1.16
   coenzyme a + 3-oxohexadecanoyl-coa -> acetyl-coa + tetradecanoyl-coa (n-c14:0coa)  (mitochondrion)
   Genes: Hadhb or Scp2

152. acyl-CoA dehydrogenase (n-C14:0)
   flavin adenine dinucleotide oxidized + tetradecanoyl-coa (n-c14:0coa) -> flavin adenine dinucleotide reduced + (2e)-tetradecenoyl coenzyme a  (mitochondrion)
   Genes: Acadm or Acadl or Acadvl or Acad9

153. 3-hydroxyacyl-CoA dehydratase (n-C14:0)
   h2o + (2e)-tetradecenoyl coenzyme a <-> (s)-3-hydroxytetradecanoyl-coa  (mitochondrion)
   Genes: Hadha

154. 3-hydroxyacyl-CoA dehydrogenase (n-C14:0)
   nicotinamide adenine dinucleotide + (s)-3-hydroxytetradecanoyl-coa -> proton + nicotinamide adenine dinucleotide - reduced + 3-oxotetradecanoyl-coa  (mitochondrion)
   Genes: Hadha or Ehhadh or Hadh or Hsd17b10 or Hadhb

155. acetyl-CoA C-acyltransferase (n-C14:0)
   coenzyme a + 3-oxotetradecanoyl-coa -> acetyl-coa + dodecanoyl-coa (n-c12:0coa)  (mitochondrion)
   Genes: Acaa2 or Hadhb or Scp2

156. acyl-CoA dehydrogenase (n-C12:0)
   flavin adenine dinucleotide oxidized + dodecanoyl-coa (n-c12:0coa) -> flavin adenine dinucleotide reduced + trans-dodec-2-enoyl-coa  (mitochondrion)
   Genes: Acadm or Acadl or Acadvl